One subsystem of salmonella.xml.me (danielhyduke/cobrapy), a genome-scale metabolic model of Salmonella enterica subsp. enterica serovar Typhimurium str. LT2: 10 reactions and 16 genes.

- Nicotinamide-adenine-dinucleotide-phosphate + D-Glucose-6-phosphate <=> Nicotinamide-adenine-dinucleotide-phosphate--reduced + H + 6-phospho-D-glucono-1-5-lactone in the cytoplasm. glucose 6 phosphate dehydrogenase (EC 1.1.1.363, 1.1.1.49), encoded by zwf.
- H2O + 6-phospho-D-glucono-1-5-lactone => 6-Phospho-D-gluconate + H in the cytoplasm. 6 phosphogluconolactonase (EC 3.1.1.31), encoded by ybhE.
- 6-Phospho-D-gluconate => 2-Dehydro-3-deoxy-D-gluconate-6-phosphate + H2O in the cytoplasm. 6 phosphogluconate dehydratase (EC 4.2.1.12), encoded by edd.
- 2-Dehydro-3-deoxy-D-gluconate-6-phosphate => Pyruvate + Glyceraldehyde-3-phosphate in the cytoplasm. 2 dehydro 3 deoxy phosphogluconate aldolase (EC 4.1.2.14, 4.1.2.55), encoded by eda.
- Glyceraldehyde-3-phosphate + Sedoheptulose-7-phosphate <=> D-Fructose-6-phosphate + D-Erythrose-4-phosphate in the cytoplasm. transaldolase (EC 2.2.1.2), encoded by talA or talB.
- D-Xylulose-5-phosphate + D-Erythrose-4-phosphate <=> Glyceraldehyde-3-phosphate + D-Fructose-6-phosphate in the cytoplasm. transketolase (EC 2.2.1.1), encoded by tktA or tktB or STM2341 or STM2340.
- alpha-D-Ribose-5-phosphate + D-Xylulose-5-phosphate <=> Sedoheptulose-7-phosphate + Glyceraldehyde-3-phosphate in the cytoplasm. transketolase (EC 2.2.1.1), encoded by tktA or tktB or STM2341 or STM2340.
- Nicotinamide-adenine-dinucleotide-phosphate + 6-Phospho-D-gluconate => CO2 + D-Ribulose-5-phosphate + Nicotinamide-adenine-dinucleotide-phosphate--reduced in the cytoplasm. phosphogluconate dehydrogenase (EC 1.1.1.351, 1.1.1.44), encoded by gnd.
- D-Ribulose-5-phosphate <=> D-Xylulose-5-phosphate in the cytoplasm. ribulose 5 phosphate 3 epimerase (EC 5.1.3.1), encoded by rpe or STM4080 or STM1617.
- alpha-D-Ribose-5-phosphate <=> D-Ribulose-5-phosphate in the cytoplasm. ribose 5 phosphate isomerase (EC 5.3.1.6), encoded by rpiA or STM1933.

Genes: eda, edd, zwf, gnd, ybhE, rpe, STM4080, STM1617, rpiA, STM1933, talA, talB, tktA, tktB, STM2341, STM2340

Subsystem: Pentose Phosphate Pathway